Selenocompound metabolism in Yersinia pestis KIM10+
Subsystem of Path2Models BMID000000141802, a genome-scale metabolic model of Yersinia pestis KIM10+. It holds 10 reactions and 12 genes.
The model assigns no subsystems; reactions are grouped by the KEGG pathway of their KEGG reaction, so a group may be only a fragment of its pathway. Arrows are two-way because the pipeline did not curate directions.

- 2 H(+) + 3 H2O + 3 NADP(+) + hydrogen selenide ⇌ 5 H(+) + selenous acid + 3 NADPH in the intracellular. Hydrogen selenide:NADP+ oxidoreductase (EC 1.8.1.2, 1.8.1.9), encoded by y2802. KEGG R03596.
- H2O + ATP + hydrogen selenide ⇌ H(+) + selenophosphate + AMP + phosphate in the intracellular. ATP:selenide, water phosphotransferase (EC 2.7.9.3), encoded by y2157. KEGG R03595.
- H(+) + phosphate + L-selenocysteinyl-tRNA(Sec) ⇌ selenophosphate + L-seryl-tRNA(Sec) in the intracellular. selenophosphate:L-seryl-tRNASec selenium transferase (EC 2.9.1.1), encoded by y4074. KEGG R08219.
- H(+) + L-alanine zwitterion + an oxidized electron acceptor + hydrogen selenide ⇌ AH2 + L-selenocysteine zwitterion in the intracellular. L-selenocysteine selenide-lyase (L-alanine-forming) (EC 4.4.1.16), encoded by y1938. KEGG R03599.
- 2 H(+) + selenic acid + ATP ⇌ 2 H(+) + diphosphate(3-) + adenosine 5'-phosphoselenate in the intracellular. ATP:selenate adenylyltransferase (EC 2.7.7.4), encoded by y0823 or y0824. KEGG R04929.
- diphosphate(3-) + AMP + Sem-tRNA(Met) ⇌ L-selenomethionine + ATP + tRNA(Met) in the intracellular. Selenomethionine:tRNAMet ligase (AMP-forming) (EC 6.1.1.10), encoded by y2648. KEGG R04773.
- 5 H(+) + L-selenomethionine + tetrahydropteroyltri-L-glutamate(4-) ⇌ 5 H(+) + selenohomocysteine + 5-methyltetrahydropteroyltri-L-glutamate(4-) in the intracellular. 5-methyltetrahydropteroyltri-L-glutamate:L-selenohomocysteine Se-methyltransferase (EC 2.1.1.13, 2.1.1.14), encoded by y0020 or y0442. KEGG R09365.
- 2 H(+) + NH4(+) + pyruvate + selenohomocysteine ⇌ 2 H(+) + L-selenocystathionine + H2O in the intracellular. Selenocystathionine L-homocysteine-lyase (deaminating) (EC 4.4.1.8), encoded by y0538 or y1475 or y3496. KEGG R04941.
- H2O + Se-methyl-L-selenocysteine zwitterion ⇌ NH4(+) + pyruvate + methylselenol in the intracellular. Se-methyl-L-selenocysteine methaneselenol-lyase (deaminating; pyruvate-forming) (EC 4.4.1.16), encoded by y1938. KEGG R09366.
- 2 H2O + 2 NADP(+) + methylselenol ⇌ 2 H(+) + Methylselenic acid + 2 NADPH in the intracellular. methaneselenol:NADP+ oxidoreductase (EC 1.8.1.9), encoded by y2802. KEGG R09372.

Genes: y2802, y2157, y2648, y1938, y0823, y0824, y4074, y0538, y1475, y3496, y0020, y0442